Escherichia coli str. K-12 substr. MG1655 (brsynth/rpExtractSink): Transport, extracellular
Organism: Escherichia coli K-12
138 reactions and 61 genes.
The model file names no subsystems; reactions are grouped by the subsystem or pathway that their identifiers have in BiGG, VMH, KEGG or MetaCyc, so a group may be only a fragment of its pathway.

reaction | equation | compartment | EC | gene rule | PMID
R10952ECA | adenosine [periplasmic space] <=> adenosine [extracellular region] | several | - | TSX_ECOLI | -
R142916A0 | uracil [periplasmic space] <=> uracil [extracellular region] | several | - | OMPC_ECOLI or OMPF_ECOLI or OMPN_ECOLI or PHOE_ECOLI | -
R15102128 | cytidine [periplasmic space] <=> cytidine [extracellular region] | several | - | OMPC_ECOLI or OMPF_ECOLI or OMPN_ECOLI or PHOE_ECOLI | -
R15F4E9E9 | L-lysine [periplasmic space] <=> L-lysine [extracellular region] | several | - | OMPC_ECOLI or OMPF_ECOLI or OMPN_ECOLI or PHOE_ECOLI | -
R163AAC8E | H(+) [periplasmic space] + 2'-deoxycytidine [periplasmic space] => H(+) [cytoplasm] + 2'-deoxycytidine [cytoplasm] | several | - | NUPC_ECOLI or NUPG_ECOLI | -
R16CBC912 | H2O [cytoplasm] + ATP [cytoplasm] + meso-2,6-diaminopimelate [periplasmic space] => H(+) [cytoplasm] + meso-2,6-diaminopimelate [cytoplasm] + ADP [cytoplasm] + phosphate [cytoplasm] | several | - | - | -
R1A0132C7 | phenylacetaldehyde [periplasmic space] <=> phenylacetaldehyde [extracellular region] | several | - | OMPC_ECOLI or OMPF_ECOLI or OMPN_ECOLI or PHOE_ECOLI | -
R1B820E4B | thymine [periplasmic space] <=> thymine [extracellular region] | several | - | OMPC_ECOLI or OMPF_ECOLI or OMPN_ECOLI or PHOE_ECOLI | -
R1D2D9134 | keto-D-fructose [periplasmic space] <=> keto-D-fructose [extracellular region] | several | - | OMPC_ECOLI or OMPF_ECOLI or OMPN_ECOLI or PHOE_ECOLI | -
R1EEFF546 | 3 H(+) [periplasmic space] + (S)-malate [periplasmic space] => 3 H(+) [cytoplasm] + (S)-malate [cytoplasm] | several | - | DCUA_ECOLI or DCUB_ECOLI | -
R1F18A6E1 | D-sorbitol [periplasmic space] <=> D-sorbitol [extracellular region] | several | - | OMPC_ECOLI or OMPF_ECOLI or OMPN_ECOLI or PHOE_ECOLI | -
R2158006E | L-arabinose [periplasmic space] <=> L-arabinose [extracellular region] | several | - | OMPC_ECOLI or OMPF_ECOLI or OMPN_ECOLI or PHOE_ECOLI | -
R21F7CCA0 | nicotinate [periplasmic space] <=> nicotinate [extracellular region] | several | - | OMPC_ECOLI or OMPF_ECOLI or OMPN_ECOLI or PHOE_ECOLI | -
R283C9B4F | aldehydo-D-mannose 6-phosphate [periplasmic space] + 2 phosphate [cytoplasm] => aldehydo-D-mannose 6-phosphate [cytoplasm] + 2 phosphate [periplasmic space] | several | - | UHPT_ECOLI | -
R28953304 | formate [cytoplasm] => formate [periplasmic space] | several | - | FOCA_ECOLI or FOCB_ECOLI | -
R5F920392 | formate [periplasmic space] <=> formate [extracellular region] | several | - | OMPC_ECOLI or OMPF_ECOLI or OMPN_ECOLI or PHOE_ECOLI | -
R29047877 | beta-nicotinamide D-ribonucleotide [periplasmic space] <=> beta-nicotinamide D-ribonucleotide [extracellular region] | several | - | OMPC_ECOLI or OMPF_ECOLI or OMPN_ECOLI or PHOE_ECOLI | -
R29674157 | pyruvate [periplasmic space] <=> pyruvate [extracellular region] | several | - | OMPC_ECOLI or OMPF_ECOLI or OMPN_ECOLI or PHOE_ECOLI | -
R29881A3B | Fe(2+) [periplasmic space] => Fe(2+) [cytoplasm] | several | - | ZUPT_ECOLI | -
R2B5087A7 | superoxide [periplasmic space] <=> superoxide [extracellular region] | several | - | OMPC_ECOLI or OMPF_ECOLI or OMPN_ECOLI or PHOE_ECOLI | -
R2BDCE5EB | xanthine [periplasmic space] <=> xanthine [cytoplasm] | several | - | - | -
R2CE43DBF | H(+) [periplasmic space] + ethanol [periplasmic space] <=> H(+) [cytoplasm] + ethanol [cytoplasm] | several | - | - | -
R3342B8E6 | 2 H(+) [periplasmic space] + fumarate [periplasmic space] => 2 H(+) [cytoplasm] + fumarate [cytoplasm] | several | - | DCTA_ECOLI | -
R33E1F692 | ethanol [periplasmic space] <=> ethanol [extracellular region] | several | - | OMPC_ECOLI or OMPF_ECOLI or OMPN_ECOLI or PHOE_ECOLI | -
R34AE48EB | H(+) [periplasmic space] + lactose [periplasmic space] <=> H(+) [cytoplasm] + lactose [cytoplasm] | several | - | LACY_ECOLI | -
R366B3793 | H(+) [periplasmic space] + L-idonate [periplasmic space] <=> H(+) [cytoplasm] + L-idonate [cytoplasm] | several | - | IDNT_ECOLI | -
R38E311D9 | urea [periplasmic space] <=> urea [extracellular region] | several | - | OMPC_ECOLI or OMPF_ECOLI or OMPN_ECOLI or PHOE_ECOLI | -
R3983A319 | glycerol [periplasmic space] <=> glycerol [cytoplasm] | several | - | GLPF_ECOLI (can also be spontaneous) | -
R3B1019F9 | L-tyrosine [periplasmic space] <=> L-tyrosine [extracellular region] | several | - | OMPC_ECOLI or OMPF_ECOLI or OMPN_ECOLI or PHOE_ECOLI | -
R3B124245 | glycolate [periplasmic space] <=> glycolate [extracellular region] | several | - | OMPC_ECOLI or OMPF_ECOLI or OMPN_ECOLI or PHOE_ECOLI | -
R3FAE7A2F | adenine [periplasmic space] <=> adenine [extracellular region] | several | - | OMPC_ECOLI or OMPF_ECOLI or OMPN_ECOLI or PHOE_ECOLI | -
R42A9E336 | H(+) [periplasmic space] + putrescine [periplasmic space] => H(+) [cytoplasm] + putrescine [cytoplasm] | several | - | POTE_ECOLI or PUUP_ECOLI | -
RF8FD3BB5 | putrescine [periplasmic space] + L-ornithine [cytoplasm] <=> putrescine [cytoplasm] + L-ornithine [periplasmic space] | several | - | POTE_ECOLI | -
R56C3491E | L-ornithine [periplasmic space] <=> L-ornithine [extracellular region] | several | - | OMPC_ECOLI or OMPF_ECOLI or OMPN_ECOLI or PHOE_ECOLI | -
R462AFD8A | H(+) [periplasmic space] + L-fucose [periplasmic space] <=> H(+) [cytoplasm] + L-fucose [cytoplasm] | several | - | FUCP_ECOLI | -
R4B48E0AD | L-ascorbate [periplasmic space] <=> L-ascorbate [extracellular region] | several | - | OMPC_ECOLI or OMPF_ECOLI or OMPN_ECOLI or PHOE_ECOLI | -
R4C058B5B | D-alanine [periplasmic space] <=> D-alanine [extracellular region] | several | - | OMPC_ECOLI or OMPF_ECOLI or OMPN_ECOLI or PHOE_ECOLI | -
R4E84938F | glycerol [periplasmic space] <=> glycerol [extracellular region] | several | - | OMPC_ECOLI or OMPF_ECOLI or OMPN_ECOLI or PHOE_ECOLI | -
R4FE4214F | urea [periplasmic space] <=> urea [cytoplasm] | several | - | GLPF_ECOLI | -
R54B4FA6E | maltose [extracellular region] => maltose [periplasmic space] | several | - | LAMB_ECOLI | -
R56D352B4 | 2'-deoxyadenosine [periplasmic space] <=> 2'-deoxyadenosine [extracellular region] | several | - | TSX_ECOLI | -
R56F0FC36 | nicotinate [periplasmic space] => nicotinate [cytoplasm] | several | - | - | -
R5AE39662 | H(+) [periplasmic space] + (S)-lactate [periplasmic space] <=> H(+) [cytoplasm] + (S)-lactate [cytoplasm] | several | - | GLCA_ECOLI or LLDP_ECOLI | -
R5C7419B3 | cytosine [periplasmic space] <=> cytosine [extracellular region] | several | - | OMPC_ECOLI or OMPF_ECOLI or OMPN_ECOLI or PHOE_ECOLI | -
R5CDBD57D | xanthine [periplasmic space] <=> xanthine [extracellular region] | several | - | OMPC_ECOLI or OMPF_ECOLI or OMPN_ECOLI or PHOE_ECOLI | -
R5E0348E1 | beta-nicotinamide D-ribonucleotide [periplasmic space] => beta-nicotinamide D-ribonucleotide [cytoplasm] | several | - | PNUC_ECOLI | -
R5E20E663 | 2'-deoxycytidine [periplasmic space] <=> 2'-deoxycytidine [extracellular region] | several | - | TSX_ECOLI | -
R5E8F2AAD | Fe(2+) [periplasmic space] <=> Fe(2+) [extracellular region] | several | - | OMPC_ECOLI or OMPF_ECOLI or OMPN_ECOLI or PHOE_ECOLI | -
R5FAD3B7B | H2O [cytoplasm] + ATP [cytoplasm] + alpha-maltotetraose [periplasmic space] => H(+) [cytoplasm] + alpha-maltotetraose [cytoplasm] + ADP [cytoplasm] + phosphate [cytoplasm] | several | - | MALE_ECOLI and MALF_ECOLI and MALG_ECOLI and MALK_ECOLI | -
R616A206E | heme b [periplasmic space] => heme b [extracellular region] | several | - | - | -
R64FF4B49 | sn-glycero-3-phospho-1D-myo-inositol [periplasmic space] <=> sn-glycero-3-phospho-1D-myo-inositol [extracellular region] | several | - | OMPC_ECOLI or OMPF_ECOLI or OMPN_ECOLI or PHOE_ECOLI | -
R6841DF0E | H(+) [periplasmic space] + Fe(2+) [periplasmic space] => H(+) [cytoplasm] + Fe(2+) [cytoplasm] | several | - | MNTH_ECOLI | -
R68B564FB | uridine [periplasmic space] <=> uridine [extracellular region] | several | - | TSX_ECOLI | -
R6C0ECAC6 | L-tryptophan [periplasmic space] <=> L-tryptophan [extracellular region] | several | - | OMPC_ECOLI or OMPF_ECOLI or OMPN_ECOLI or PHOE_ECOLI | -
R6C1C9B5B | D-ribose [periplasmic space] <=> D-ribose [extracellular region] | several | - | OMPC_ECOLI or OMPF_ECOLI or OMPN_ECOLI or PHOE_ECOLI | -
R6D2E2059 | keto-D-fructose [periplasmic space] + phosphoenolpyruvate [cytoplasm] => D-fructose 6-phosphate [cytoplasm] + pyruvate [cytoplasm] | several | - | PT1_ECOLI and PTHP_ECOLI and PTNAB_ECOLI and PTNC_ECOLI and PTND_ECOLI | -
RFA533034 | H(+) [periplasmic space] + pyruvate [periplasmic space] <=> H(+) [cytoplasm] + pyruvate [cytoplasm] | several | - | - | -
R6F420409 | thiocyanate [periplasmic space] <=> thiocyanate [extracellular region] | several | - | OMPC_ECOLI or OMPF_ECOLI or OMPN_ECOLI or PHOE_ECOLI | -
R7176F382 | L-glutamine [periplasmic space] <=> L-glutamine [extracellular region] | several | - | OMPC_ECOLI or OMPF_ECOLI or OMPN_ECOLI or PHOE_ECOLI | -
R7656D970 | guanosine [periplasmic space] <=> guanosine [extracellular region] | several | - | OMPC_ECOLI or OMPF_ECOLI or OMPN_ECOLI or PHOE_ECOLI | -
R78A34CF9 | 2 H(+) [periplasmic space] + L-aspartate [periplasmic space] => 2 H(+) [cytoplasm] + L-aspartate [cytoplasm] | several | - | DCTA_ECOLI | -
R7A247316 | H(+) [periplasmic space] + L-proline [periplasmic space] <=> H(+) [cytoplasm] + L-proline [cytoplasm] | several | - | PROP_ECOLI | -
R7ABF296E | NH4(+) [periplasmic space] <=> NH4(+) [extracellular region] | several | - | OMPC_ECOLI or OMPF_ECOLI or OMPN_ECOLI or PHOE_ECOLI | -
R8163B4FD | aldehydo-D-xylose [periplasmic space] <=> aldehydo-D-xylose [extracellular region] | several | - | OMPC_ECOLI or OMPF_ECOLI or OMPN_ECOLI or PHOE_ECOLI | -
R84819507 | H(+) [periplasmic space] + 2'-deoxyinosine [periplasmic space] => H(+) [cytoplasm] + 2'-deoxyinosine [cytoplasm] | several | - | NUPG_ECOLI | -
R865921FC | H(+) [periplasmic space] + guanosine [periplasmic space] => H(+) [cytoplasm] + guanosine [cytoplasm] | several | - | NUPG_ECOLI | -
R8D50B1CC | H2O [periplasmic space] <=> H2O [cytoplasm] | several | - | AQPZ_ECOLI (can also be spontaneous) | -
R8F25E376 | L-cysteine [cytoplasm] => L-cysteine [periplasmic space] | several | - | EAMA_ECOLI or EAMB_ECOLI | -
RF822D3E0 | L-cysteine [periplasmic space] <=> L-cysteine [extracellular region] | several | - | OMPC_ECOLI or OMPF_ECOLI or OMPN_ECOLI or PHOE_ECOLI | -
R91A60FD9 | nitric oxide [periplasmic space] <=> nitric oxide [extracellular region] | several | - | OMPC_ECOLI or OMPF_ECOLI or OMPN_ECOLI or PHOE_ECOLI | -
R952960B9 | 2'-deoxyguanosine [periplasmic space] <=> 2'-deoxyguanosine [extracellular region] | several | - | OMPC_ECOLI or OMPF_ECOLI or OMPN_ECOLI or PHOE_ECOLI | -
R9677FFEB | sn-glycerol 3-phosphocholine [periplasmic space] <=> sn-glycerol 3-phosphocholine [extracellular region] | several | - | OMPC_ECOLI or OMPF_ECOLI or OMPN_ECOLI or PHOE_ECOLI | -
R97F4C367 | 2'-deoxyuridine [periplasmic space] <=> 2'-deoxyuridine [extracellular region] | several | - | TSX_ECOLI | -
R9D7518A0 | (R)-carnitine [periplasmic space] <=> (R)-carnitine [extracellular region] | several | - | OMPC_ECOLI or OMPF_ECOLI or OMPN_ECOLI or PHOE_ECOLI | -
R9FFDBC0B | H2O [cytoplasm] + ATP [cytoplasm] + maltopentaose [periplasmic space] => H(+) [cytoplasm] + maltopentaose [cytoplasm] + ADP [cytoplasm] + phosphate [cytoplasm] | several | - | MALE_ECOLI and MALF_ECOLI and MALG_ECOLI and MALK_ECOLI | -
RA0521556 | H(+) [periplasmic space] + 2'-deoxyuridine [periplasmic space] => H(+) [cytoplasm] + 2'-deoxyuridine [cytoplasm] | several | - | NUPC_ECOLI or NUPG_ECOLI | -
RA341D854 | 3 H(+) [periplasmic space] + L-aspartate [periplasmic space] => 3 H(+) [cytoplasm] + L-aspartate [cytoplasm] | several | - | DCUA_ECOLI or DCUB_ECOLI | -
RA369584C | H(+) [periplasmic space] + L-lysine [periplasmic space] + cadaverine [cytoplasm] => H(+) [cytoplasm] + L-lysine [cytoplasm] + cadaverine [periplasmic space] | several | - | CADB_ECOLI | -
RA5364193 | CO2 [periplasmic space] <=> CO2 [extracellular region] | several | - | OMPC_ECOLI or OMPF_ECOLI or OMPN_ECOLI or PHOE_ECOLI | -
RA5DD7995 | hydrogen cyanide [periplasmic space] <=> hydrogen cyanide [extracellular region] | several | - | OMPC_ECOLI or OMPF_ECOLI or OMPN_ECOLI or PHOE_ECOLI | -
RA65969D1 | O2 [periplasmic space] <=> O2 [extracellular region] | several | - | OMPC_ECOLI or OMPF_ECOLI or OMPN_ECOLI or PHOE_ECOLI | -
RA7898645 | L-isoleucine [periplasmic space] <=> L-isoleucine [extracellular region] | several | - | OMPC_ECOLI or OMPF_ECOLI or OMPN_ECOLI or PHOE_ECOLI | -
RAF496598 | D-glyceraldehyde [periplasmic space] <=> D-glyceraldehyde [extracellular region] | several | - | OMPC_ECOLI or OMPF_ECOLI or OMPN_ECOLI or PHOE_ECOLI | -
RAF862211 | hydrogen sulfide [cytoplasm] => hydrogen sulfide [periplasmic space] | several | - | none (spontaneous) | -
RD8811287 | hydrogen sulfide [periplasmic space] <=> hydrogen sulfide [extracellular region] | several | - | OMPC_ECOLI or OMPF_ECOLI or OMPN_ECOLI or PHOE_ECOLI | -
RB244399B | AMP [periplasmic space] <=> AMP [extracellular region] | several | - | OMPC_ECOLI or OMPF_ECOLI or OMPN_ECOLI or PHOE_ECOLI | -
RB25617B | H2O [cytoplasm] + ATP [cytoplasm] + K(+) [periplasmic space] => H(+) [cytoplasm] + ADP [cytoplasm] + phosphate [cytoplasm] + K(+) [cytoplasm] | several | 3.6.3.10, 3.6.3.12 | KDPA_ECOLI and KDPB_ECOLI and KDPC_ECOLI | -
RB2A5F44B | glutathione [periplasmic space] <=> glutathione [extracellular region] | several | - | OMPC_ECOLI or OMPF_ECOLI or OMPN_ECOLI or PHOE_ECOLI | -
RB7CB43A7 | thiosulfate [periplasmic space] <=> thiosulfate [extracellular region] | several | - | OMPC_ECOLI or OMPF_ECOLI or OMPN_ECOLI or PHOE_ECOLI | -
RB96C2EA7 | acetaldehyde [periplasmic space] <=> acetaldehyde [extracellular region] | several | - | OMPC_ECOLI or OMPF_ECOLI or OMPN_ECOLI or PHOE_ECOLI | -
RB9C0C942 | guanine [periplasmic space] <=> guanine [cytoplasm] | several | - | - | -
RBA216356 | ethanolamine [periplasmic space] <=> ethanolamine [extracellular region] | several | - | OMPC_ECOLI or OMPF_ECOLI or OMPN_ECOLI or PHOE_ECOLI | -
RBF2D30BA | D-mannose [periplasmic space] <=> D-mannose [extracellular region] | several | - | OMPC_ECOLI or OMPF_ECOLI or OMPN_ECOLI or PHOE_ECOLI | -
RC2012967 | taurine [periplasmic space] <=> taurine [extracellular region] | several | - | OMPC_ECOLI or OMPF_ECOLI or OMPN_ECOLI or PHOE_ECOLI | -
RC50D61EB | 2 H(+) [periplasmic space] + (S)-malate [periplasmic space] => 2 H(+) [cytoplasm] + (S)-malate [cytoplasm] | several | - | DCTA_ECOLI | -
RC5C40E7C | (R)-carnitine [periplasmic space] + 4-(trimethylamino)butanoate [cytoplasm] => (R)-carnitine [cytoplasm] + 4-(trimethylamino)butanoate [periplasmic space] | several | - | CAIT_ECOLI | -
RC606B157 | H(+) [periplasmic space] + 2'-deoxyguanosine [periplasmic space] => H(+) [cytoplasm] + 2'-deoxyguanosine [cytoplasm] | several | - | NUPG_ECOLI | -
RCA2687DA | H2O [cytoplasm] + ATP [cytoplasm] + cob(I)alamin [periplasmic space] => H(+) [cytoplasm] + ADP [cytoplasm] + phosphate [cytoplasm] + cob(I)alamin [cytoplasm] | several | 3.6.3.33 | BTUC_ECOLI and BTUD_ECOLI and BTUF_ECOLI | -
RCB84516B | H(+) [periplasmic space] + choline [periplasmic space] => H(+) [cytoplasm] + choline [cytoplasm] | several | - | BETT_ECOLI or YEAV_ECOLI | -
RCE6B1E31 | acetaldehyde [periplasmic space] <=> acetaldehyde [cytoplasm] | several | - | none (spontaneous) | -
RCEC7F9D4 | guanine [periplasmic space] <=> guanine [extracellular region] | several | - | TSX_ECOLI | -
RD06FA00B | H(+) [periplasmic space] + 2'-deoxyadenosine [periplasmic space] => H(+) [cytoplasm] + 2'-deoxyadenosine [cytoplasm] | several | - | NUPC_ECOLI or NUPG_ECOLI | -
RD08DE768 | N-acetyl-D-mannosamine [periplasmic space] + phosphoenolpyruvate [cytoplasm] => pyruvate [cytoplasm] + N-acetyl-D-mannosamine 6-phosphate(2-) [cytoplasm] | several | - | PT1_ECOLI and PTHP_ECOLI and PTNAB_ECOLI and PTNC_ECOLI and PTND_ECOLI | -
RD15E5947 | O2 [periplasmic space] <=> O2 [cytoplasm] | several | - | none (spontaneous) | -
RD2317105 | CO2 [periplasmic space] <=> CO2 [cytoplasm] | several | - | none (spontaneous) | -
RD243EC85 | alpha-D-galactose [periplasmic space] <=> alpha-D-galactose [extracellular region] | several | - | OMPC_ECOLI or OMPF_ECOLI or OMPN_ECOLI or PHOE_ECOLI | -
RD5EB2126 | H(+) [periplasmic space] + (R)-lactate [periplasmic space] <=> H(+) [cytoplasm] + (R)-lactate [cytoplasm] | several | - | GLCA_ECOLI or LLDP_ECOLI | -
RD84E550E | D-glyceraldehyde [periplasmic space] <=> D-glyceraldehyde [cytoplasm] | several | - | GLPF_ECOLI | -
RD9C857C0 | inosine [periplasmic space] <=> inosine [extracellular region] | several | - | TSX_ECOLI | -
RDA3915E1 | H(+) [periplasmic space] + acetoacetate [periplasmic space] <=> H(+) [cytoplasm] + acetoacetate [cytoplasm] | several | - | ATOE_ECOLI | -
RDB819F8 | NH4(+) [periplasmic space] <=> NH4(+) [cytoplasm] | several | - | AMTB_ECOLI (can also be spontaneous) | -
RE17D9C72 | L-methionine [periplasmic space] <=> L-methionine [extracellular region] | several | - | OMPC_ECOLI or OMPF_ECOLI or OMPN_ECOLI or PHOE_ECOLI | -
RE19C51A2 | H2O2 [periplasmic space] <=> H2O2 [extracellular region] | several | - | OMPC_ECOLI or OMPF_ECOLI or OMPN_ECOLI or PHOE_ECOLI | -
RE23EA9A7 | D-glucosamine [periplasmic space] <=> D-glucosamine [extracellular region] | several | - | OMPC_ECOLI or OMPF_ECOLI or OMPN_ECOLI or PHOE_ECOLI | -
RE6A13F4F | nitric oxide [periplasmic space] <=> nitric oxide [cytoplasm] | several | - | none (spontaneous) | -
RE88792FE_1 | H(+) [periplasmic space] + uridine [periplasmic space] => H(+) [cytoplasm] + uridine [cytoplasm] | several | - | NUPC_ECOLI or NUPG_ECOLI | -
RE88792FE_2 | H(+) [periplasmic space] + uridine [periplasmic space] <=> H(+) [cytoplasm] + uridine [cytoplasm] | several | - | XAPB_ECOLI | -
RE8A02C4B | 3 H(+) [periplasmic space] + fumarate [periplasmic space] => 3 H(+) [cytoplasm] + fumarate [cytoplasm] | several | - | DCUA_ECOLI or DCUB_ECOLI or DCUC_ECOLI | -
REA4284F9 | H2O [cytoplasm] + beta-nicotinamide D-ribonucleotide [periplasmic space] => H(+) [cytoplasm] + alpha-D-ribose 5-phosphate [cytoplasm] + nicotinamide [cytoplasm] | several | 3.2.2.14 | - | -
REAB1313A | H(+) [periplasmic space] + glycolate [periplasmic space] <=> H(+) [cytoplasm] + glycolate [cytoplasm] | several | - | GLCA_ECOLI or LLDP_ECOLI | -
REC612E97 | H(+) [periplasmic space] + adenine [periplasmic space] <=> H(+) [cytoplasm] + adenine [cytoplasm] | several | - | XANP_ECOLI | -
REC8A1604 | Ca(2+) [periplasmic space] <=> Ca(2+) [extracellular region] | several | 3.6.3.8 | OMPC_ECOLI or OMPF_ECOLI or OMPN_ECOLI or PHOE_ECOLI | -
REE72FD98 | L-phenylalanine [periplasmic space] <=> L-phenylalanine [extracellular region] | several | - | OMPC_ECOLI or OMPF_ECOLI or OMPN_ECOLI or PHOE_ECOLI | -
RF874EB8C | D-glucosamine 6-phosphate [periplasmic space] <=> D-glucosamine 6-phosphate [extracellular region] | several | - | OMPC_ECOLI or OMPF_ECOLI or OMPN_ECOLI or PHOE_ECOLI | -
RF9C238EF | H(+) [periplasmic space] + S-methyl-L-methionine [periplasmic space] => H(+) [cytoplasm] + S-methyl-L-methionine [cytoplasm] | several | - | MMUP_ECOLI | -
RFA57815A | H2O [periplasmic space] <=> H2O [extracellular region] | several | - | OMPA_ECOLI or OMPC_ECOLI or OMPF_ECOLI or OMPG_ECOLI or OMPL_ECOLI or OMPN_ECOLI or PHOE_ECOLI (can also be spontaneous) | -
RFD501C0F | H(+) [periplasmic space] + xanthosine [periplasmic space] <=> H(+) [cytoplasm] + xanthosine [cytoplasm] | several | - | XAPB_ECOLI | -
R1880E543 | Na(+) [periplasmic space] + (R)-pantothenate [periplasmic space] => Na(+) [cytoplasm] + (R)-pantothenate [cytoplasm] | several | - | PANF_ECOLI | -
R9C1EFB5A | 3 H(+) [periplasmic space] + 2 Na(+) [cytoplasm] => 3 H(+) [cytoplasm] + 2 Na(+) [periplasmic space] | several | - | NHAB_ECOLI | -
R29BE7EA8 | citrate [periplasmic space] + succinate [cytoplasm] => citrate [cytoplasm] + succinate [periplasmic space] | several | - | CITT_ECOLI | -
R9C7BB59 | 3 H(+) [periplasmic space] + succinate [periplasmic space] => 3 H(+) [cytoplasm] + succinate [cytoplasm] | several | - | DCUA_ECOLI or DCUB_ECOLI | -
R579A07C2 | H(+) [periplasmic space] + succinate [cytoplasm] => H(+) [cytoplasm] + succinate [periplasmic space] | several | - | - | -
RD2252FF4 | 2 H(+) [periplasmic space] + succinate [periplasmic space] => 2 H(+) [cytoplasm] + succinate [cytoplasm] | several | - | DCTA_ECOLI | -
R8065A574 | H(+) [periplasmic space] + D-glucose [periplasmic space] => H(+) [cytoplasm] + D-glucose [cytoplasm] | several | - | GALP_ECOLI | -
RA0336135_1 | D-glucose [periplasmic space] <=> D-glucose [extracellular region] | several | - | OMPC_ECOLI or OMPF_ECOLI or OMPN_ECOLI or PHOE_ECOLI | -
RA0336135_2 | D-glucose [extracellular region] => D-glucose [periplasmic space] | several | - | LAMB_ECOLI | -
Boundary reactions, extracellular region, leaves the system: H2O2.
Boundary reactions, extracellular region, both ways: H2O.

Genes: TSX_ECOLI, OMPC_ECOLI, OMPF_ECOLI, OMPN_ECOLI, PHOE_ECOLI, NUPC_ECOLI, NUPG_ECOLI, PANF_ECOLI, DCUA_ECOLI, DCUB_ECOLI, UHPT_ECOLI, FOCA_ECOLI, FOCB_ECOLI, ZUPT_ECOLI, CITT_ECOLI, DCTA_ECOLI, LACY_ECOLI, IDNT_ECOLI, GLPF_ECOLI, POTE_ECOLI, PUUP_ECOLI, FUCP_ECOLI, LAMB_ECOLI, GLCA_ECOLI, LLDP_ECOLI, PNUC_ECOLI, MALE_ECOLI, MALF_ECOLI, MALG_ECOLI, MALK_ECOLI, MNTH_ECOLI, PT1_ECOLI, PTHP_ECOLI, PTNAB_ECOLI, PTNC_ECOLI, PTND_ECOLI, PROP_ECOLI, GALP_ECOLI, AQPZ_ECOLI, EAMA_ECOLI, EAMB_ECOLI, NHAB_ECOLI, CADB_ECOLI, KDPA_ECOLI, KDPB_ECOLI, KDPC_ECOLI, CAIT_ECOLI, BTUC_ECOLI, BTUD_ECOLI, BTUF_ECOLI, BETT_ECOLI, YEAV_ECOLI, ATOE_ECOLI, AMTB_ECOLI, XAPB_ECOLI, DCUC_ECOLI, XANP_ECOLI, MMUP_ECOLI, OMPA_ECOLI, OMPG_ECOLI, OMPL_ECOLI